Peptidoglycan biosynthesis in Providencia stuartii (strain MRSN 2154)
Subsystem of Path2Models BMID000000142831, a genome-scale metabolic model of Providencia stuartii (strain MRSN 2154). It holds 13 reactions and 10 genes.
The model assigns no subsystems; reactions are grouped by the KEGG pathway of their KEGG reaction, so a group may be only a fragment of its pathway. Arrows are two-way because the pipeline did not curate directions.

reaction | equation | compartment | EC | gene rule | PMID
MNXR5251_i: UDP-N-acetylmuramoyl-L-alanyl-D-glutamyl-meso-2,6-diaminoheptanedioate:D-alanyl-D-alanine ligase(ADP-forming) | H(+) + UDP-N-acetylmuramoyl-L-alanyl-D-glutamyl-6-carboxy-L-lysyl-D-alanyl-D-alanine + ADP + phosphate <-> UDP-N-acetylmuramoyl-L-alanyl-D-gamma-glutamyl-meso-2,6-diaminoheptanedioate(4-) + ATP + D-alanyl-D-alanine | intracellular | 6.3.2.10, 6.3.2.15 | S70_03885 | -
MNXR614_i: D-alanine:D-alanine ligase (ADP-forming) | H(+) + D-alanyl-D-alanine + ADP + phosphate <-> 2 D-alanine zwitterion + ATP | intracellular | 6.3.2.4 | S70_03855 or S70_20780 | -
MNXR56012_i: UDP-N-acetylmuramoyl-L-alanyl-D-glutamyl-L-lysine:alanyl-D-alanine ligase (ADP-forming) | H(+) + ADP + UDP-N-acetyl-alpha-D-muramoyl-L-alanyl-gamma-D-glutamyl-L-lysyl-D-alanyl-D-alanine + phosphate <-> ATP + D-alanyl-D-alanine + UDP-N-acetylmuramoyl-L-alanyl-D-gamma-glutamyl-L-lysine(3-) | intracellular | 6.3.2.10 | S70_03885 | -
MNXR5186_i: UDP-N-acetylmuramoyl-L-alanyl-D-glutamate:(L)-meso-2,6-diaminoheptanedioate gamma-ligase (ADP-forming) | H(+) + UDP-N-acetylmuramoyl-L-alanyl-D-gamma-glutamyl-meso-2,6-diaminoheptanedioate(4-) + ADP + phosphate <-> ATP + meso-2,6-diaminopimelic acid dizwitterion + UDP-N-acetylmuramoyl-L-alanyl-D-glutamate(4-) | intracellular | 6.3.2.13 | S70_03890 | -
MNXR5205_i: UDP-N-acetylmuramoyl-L-alanine:D-glutamate ligase(ADP-forming) | H(+) + ADP + phosphate + UDP-N-acetylmuramoyl-L-alanyl-D-glutamate(4-) <-> UDP-N-acetylmuramoyl-L-alaninate(3-) + ATP + D-glutamate | intracellular | 6.3.2.9 | S70_03875 | -
MNXR55986_i: UDP-N-acetylmuramate:L-alanine ligase (ADP-forming) | H(+) + UDP-N-acetylmuramoyl-L-alaninate(3-) + ADP + phosphate <-> ATP + L-alanine zwitterion + UDP-N-acetyl-alpha-D-muramate | intracellular | 6.3.2.8 | S70_03860 | -
MNXR56251_i: UDP-N-acetylmuramate:NADP+ oxidoreductase | H(+) + NADH(2-) + UDP-N-acetyl-3-O-(1-carboxylatovinyl)-alpha-D-glucosamine <-> UDP-N-acetyl-alpha-D-muramate + NAD(+) | intracellular | 1.1.1.158 | S70_11305 | -
MNXR55988_i: UDP-N-acetylmuramate:NADP+ oxidoreductase | H(+) + UDP-N-acetyl-3-O-(1-carboxylatovinyl)-alpha-D-glucosamine + NADPH <-> NADP(+) + UDP-N-acetyl-alpha-D-muramate | intracellular | 1.1.1.158 | S70_11305 | -
MNXR55984_i: UDP-N-acetyl-D-glucosamine:N-acetyl-alpha-D-muramyl(oyl-L-Ala-gamma-D-Glu-L-Lys-D-Ala-D-Ala)-diphosphoundecaprenol 4-beta-N-acetylglucosaminlytransferase | H(+) + undecaprenyldiphosphonato-N-acetyl-(N-acetylglucosaminyl)muramoyl-L-alanyl-gamma-D-glutamyl-L-lysyl-D-alanyl-D-alanine + UDP <-> undecaprenyldiphosphonato-N-acetylmuramoyl-L-alanyl-D-gamma-glutamyl-L-lysyl-D-alanyl-D-alanine + UDP-N-acetyl-alpha-D-glucosamine(2-) | intracellular | 2.4.1.227 | S70_03865 | -
MNXR59903_i: UDPMurAc(oyl-L-Ala-D-gamma-Glu-L-Lys-D-Ala-D-Ala):undecaprenyl-phosphate phospho-N-acetylmuramoyl-pentapeptide-transferase | undecaprenyldiphosphonato-N-acetylmuramoyl-L-alanyl-D-gamma-glutamyl-L-lysyl-D-alanyl-D-alanine + UMP(2-) <-> UDP-N-acetyl-alpha-D-muramoyl-L-alanyl-gamma-D-glutamyl-L-lysyl-D-alanyl-D-alanine + ditrans,octacis-undecaprenyl phosphate | intracellular | 2.7.8.13 | S70_03880 | -
MNXR36199_i: UDP-N-acetylmuramoyl-L-alanyl-gamma-D-glutamyl-meso-2,6-diaminopimeloyl-D-alanyl-D-alanine:undecaprenyl-phosphate phospho-N-acetylmuramoyl-pentapeptide-transferase | UDP-N-acetylmuramoyl-L-alanyl-D-glutamyl-6-carboxy-L-lysyl-D-alanyl-D-alanine + ditrans,octacis-undecaprenyl phosphate <-> N-acetylmuramoyl-L-alanyl-D-glutamyl-meso-2,6-diaminopimelyl-D-alanyl-D-alanine-diphosphoundecaprenol + UMP(2-) | intracellular | 2.7.8.13 | S70_03880 | -
MNXR55985_i: UDP-N-acetyl-D-glucosamine:undecaprenyl-diphospho-N-acetylmuramoyl-L-alanyl-gamma-D-glutamyl-meso-2,6-diaminopimeloyl-D-alanyl-D-alanine 4-beta-N-acetylglucosaminlytransferase | H(+) + N-acetylmuramoyl-L-alanyl-D-glutamyl-meso-2,6-diaminopimelyl-D-alanyl-D-alanine-diphosphoundecaprenyl-N-acetylglucosamine + UDP <-> N-acetylmuramoyl-L-alanyl-D-glutamyl-meso-2,6-diaminopimelyl-D-alanyl-D-alanine-diphosphoundecaprenol + UDP-N-acetyl-alpha-D-glucosamine(2-) | intracellular | 2.4.1.227 | S70_03865 | -
MNXR55980_i: Phosphoenolpyruvate:UDP-N-acetyl-D-glucosamine 1-carboxyvinyl-transferase | UDP-N-acetyl-alpha-D-glucosamine(2-) + phosphoenolpyruvate <-> UDP-N-acetyl-3-O-(1-carboxylatovinyl)-alpha-D-glucosamine + phosphate | intracellular | 2.5.1.7 | S70_14125 | -

Genes: S70_03885, S70_03890, S70_03860, S70_03875, S70_03855, S70_20780, S70_14125, S70_11305, S70_03865, S70_03880